# Cardiolipin Biosynthesis CL(15:0/i-16:0/i-20:0/22:0) (SMP0223129)

Organism: Homo sapiens
Category: Metabolite Pathway / Metabolic

## Description
Cardiolipin (CL) is an important component of the inner mitochondrial membrane where it constitutes about 20% of the total lipid composition. It is essential for the optimal function of numerous enzymes that are involved in mitochondrial energy metabolism (Wikipedia). Cardiolipin biosynthesis occurs mainly in the mitochondria, but there also exists an alternative synthesis route for CDP-diacylglycerol that takes place in the endoplasmic reticulum. This second route may supplement this pathway. All membrane-localized enzymes are coloured dark green in the image. First, dihydroxyacetone phosphate (or glycerone phosphate) from glycolysis is used by the cytosolic enzyme glycerol-3-phosphate dehydrogenase [NAD(+)] to synthesize sn-glycerol 3-phosphate. Second, the mitochondrial outer membrane enzyme glycerol-3-phosphate acyltransferase esterifies an acyl-group to the sn-1 position of sn-glycerol 3-phosphate to form 1-acyl-sn-glycerol 3-phosphate (lysophosphatidic acid or LPA). Third, the enzyme 1-acyl-sn-glycerol-3-phosphate acyltransferase converts LPA into phosphatidic acid (PA or 1,2-diacyl-sn-glycerol 3-phosphate) by esterifying an acyl-group to the sn-2 position of the glycerol backbone. PA is then transferred to the inner mitochondrial membrane to continue cardiolipin synthesis. Fourth, magnesium-dependent phosphatidate cytidylyltransferase catalyzes the conversion of PA into CDP-diacylglycerol. Fifth, CDP-diacylglycerol--glycerol-3-phosphate 3-phosphatidyltransferase synthesizes phosphatidylglycerophosphate (PGP). Sixth, phosphatidylglycerophosphatase and protein-tyrosine phosphatase dephosphorylates PGP to form phosphatidylglycerol (PG). Last, cardiolipin synthase catalyzes the synthesis of cardiolipin by transferring a phosphatidyl group from a second CDP-diacylglycerol to PG. It requires a divalent metal cation cofactor.

## Proteins
Glycerol-3-phosphate dehydrogenase [NAD(+)], cytoplasmic (GPD1, P21695); 1-Acyl-sn-glycerol-3-phosphate acyltransferase epsilon (AGPAT5, Q9NUQ2); Phosphatidate cytidylyltransferase 2 (CDS2, O95674); CDP-diacylglycerol--glycerol-3-phosphate 3-phosphatidyltransferase, mitochondrial (PGS1, Q32NB8); Phosphatidylglycerophosphatase and protein-tyrosine phosphatase 1 (PTPMT1, Q8WUK0); Cardiolipin synthase (CRLS1, Q9UJA2); Glycerol-3-phosphate acyltransferase

## Genes in the diagram
GPAM

## Metabolites
CDP-DG(15:0/15:0); Coenzyme A; Cytidine monophosphate; Cytidine triphosphate; Dihydroxyacetone phosphate; Glycerol 3-phosphate; Hydrogen Ion; LysoPA(15:0/0:0); NAD; NADH; Oleoyl-CoA; PA(15:0/15:0); PG(16:0/16:0); PGP(15:0/15:0); Phosphate; Pyrophosphate; Tetradecanoyl-CoA ; Water

## Reactions among these elements
1. Dihydroxyacetone phosphate + NADH => Glycerol 3-phosphate + NAD; catalyst: Glycerol-3-phosphate dehydrogenase [NAD(+)], cytoplasmic (GPD1)
2. CDP-DG(15:0/15:0) + Glycerol 3-phosphate => PGP(15:0/15:0) + Cytidine monophosphate; catalyst: CDP-diacylglycerol--glycerol-3-phosphate 3-phosphatidyltransferase, mitochondrial

## References
PMID 16678169, PMID 21173190, PMID 22409430, PMID 16460752, PMID 24549054, PMID 7772607, PMID 14702039, PMID 17974005